Drug metabolism in Pseudomonas putida B001
Subsystem of AGORA2 Pseudomonas putida B001, a genome-scale metabolic model of Pseudomonas putida B001, version 2.01. It holds 8 reactions and 4 genes.
Reactions are grouped by the subsystem they have in other AGORA2 strains.

reaction | equation | compartment | EC | gene rule | PMID
Dihydrouracil Dehydrogenase (NADP) (5,6-dihydro-fluorouracil) | 5,6-Dihydro-5-fluorouracil + NADP+ <=> 5-Fluorouracil + H+ + NADPH | cytoplasm | - | 1048261.3.816_36.peg | -
Chloramphenicol Microbiota nitroreduction | Chloramphenicol + H+ + NADPH <=> H2O + NADP+ + Nitrosochloramphenicol | cytoplasm | - | 1048261.3.4843.peg | -
Cytochrome Cbb3 oxidase (Ubiquinol), periplasmatic | 4 H+ [cytoplasm] + 0.5 O2 [cytoplasm] + Ubiquinol-8 [cytoplasm] => H2O [cytoplasm] + 4 H+ [periplasm] + Ubiquinone-8 [cytoplasm] | several | - | - | -
Clonazepam Microbiota nitroreduction | Clonazepam + 3 H+ + 3 NADPH <=> 7-Aminoclonazepam + 2 H2O + 3 NADP+ | cytoplasm | - | 1048261.3.4843.peg | -
Cytosine Deaminase (5-Fluorocytosine) | 5-Fluorocytosine + H2O + H+ => 5-Fluorouracil + Ammonium | cytoplasm | - | 1048261.3.3206.peg or 1048261.3.870.peg | -
H+/K+ Gastric/Non-Gastric P-ATPase And ABC ATPase, periplasmatic | ATP [cytoplasm] + H2O [cytoplasm] + potassium [periplasm] => ADP [cytoplasm] + H+ [periplasm] + potassium [cytoplasm] + phosphate [cytoplasm] | several | 3.6.3.10, 3.6.3.12 | - | -
Nitrazepam Microbiota nitroreduction | 3 H+ + 3 NADPH + Nitrazepam, Benzalin, Neozepam <=> 7-Amino Nitrozepam + 2 H2O + 3 NADP+ | cytoplasm | - | 1048261.3.4843.peg | -
NAD(P) transhydrogenase, periplasmatic | 2 H+ [periplasm] + NADH [cytoplasm] + NADP+ [cytoplasm] => 2 H+ [cytoplasm] + NAD+ [cytoplasm] + NADPH [cytoplasm] | several | 1.6.1.1 | - | -

Genes: 1048261.3.816_36.peg, 1048261.3.4843.peg, 1048261.3.3206.peg, 1048261.3.870.peg